One subsystem of Enterobacter-Hormaechei (paromita98/RECONSTRUCTION-OF-GENOME-SCALE-METABOLIC-MODEL), a genome-scale metabolic model of Enterobacter hormaechei: 19 reactions and 7 genes.

reaction | equation | compartment | EC | gene rule | PMID
ATP:L-homoserine O-phosphotransferase | ATP + L-Homoserine -> H+ + ADP + O-Phospho-L-homoserine | cytosol | 2.7.1.39 | NZ_CP035385_1_643053_643979 | -
O-phosphorylhomoserine:selenocysteine Se-(3-amino-3-carboxypropyl)transferase | O-Phospho-L-homoserine + Selenocysteine -> Phosphate + Selenocystathionine | cytosol | 2.5.1.48 | NZ_CP035385_1_2000811_1999654 or NZ_CP035385_1_4710778_4709621 | -
Selenocystathionine L-homocysteine-lyase (deaminating) | H2O + Selenocystathionine -> Pyruvate + NH3 + Selenohomocysteine | cytosol | 4.4.1.13, 4.4.1.6, 4.4.1.8 | NZ_CP035385_1_2000799_1999672 or NZ_CP035385_1_4011897_4013081 | -
L-Cystine L-Cysteine-lyase (deaminating) | H2O + L-Cystine <-> Pyruvate + NH3 + Thiocysteine | cytosol | 4.4.1.13, 4.4.1.6, 4.4.1.8 | NZ_CP035385_1_2000799_1999672 or NZ_CP035385_1_4710778_4709621 | -
5-methyltetrahydropteroyltri-L-glutamate:L-selenohomocysteine Se-methyltransferase | 5-Methyltetrahydropteroyltri-L-glutamate + Selenohomocysteine <-> Tetrahydropteroyltri-L-glutamate + Selenomethionine | cytosol | 2.1.1.14 | NZ_CP035385_1_204915_207173 or NZ_CP035385_1_287773_291315 | -
O-Acetylhomoserine succinate-lyase (adding cysteine) | Selenocysteine + O-Acetylhomoserine <-> H+ + Acetate + Selenocystathionine | cytosol | 2.5.1.48 | NZ_CP035385_1_2000811_1999654 or NZ_CP035385_1_4710778_4709621 | -
O-Acetyl-L-homoserine succinate-lyase (adding cysteine) | O-Acetyl-L-homoserine + L-Cysteine <-> H+ + Acetate + Cystathionine | cytosol | 2.5.1.48 | NZ_CP035385_1_2000811_1999654 or NZ_CP035385_1_4710778_4709621 | -
Cystathionine L-homocysteine-lyase (deaminating) | H2O + Cystathionine -> Pyruvate + NH3 + Homocysteine | cytosol | 4.4.1.13, 4.4.1.6, 4.4.1.8 | NZ_CP035385_1_2000799_1999672 or NZ_CP035385_1_4011897_4013081 | -
5-Methyltetrahydropteroyltri-L-glutamate:L-homocysteine S-methyltransferase | Homocysteine + 5-Methyltetrahydropteroyltri-L-glutamate -> L-Methionine + Tetrahydropteroyltri-L-glutamate | cytosol | 2.1.1.14 | NZ_CP035385_1_204915_207173 | -
O4-succinyl-L-homoserine:hydrogen sulfide S-(3-amino-3-carboxypropyl)transferase | H2S + O-Succinyl-L-homoserine <-> Succinate + Homocysteine | cytosol | 2.5.1.48 | NZ_CP035385_1_2000811_1999654 or NZ_CP035385_1_4710778_4709621 | -
O-Succinyl-L-homoserine succinate-lyase (adding cysteine) | H+ + Succinate + Cystathionine <-> L-Cysteine + O-Succinyl-L-homoserine | cytosol | 2.5.1.48 | NZ_CP035385_1_2000811_1999654 or NZ_CP035385_1_4710778_4709621 | -
L-Cysteine hydrogen-sulfide-lyase (deaminating; pyruvate-forming) | H2O + L-Cysteine -> H+ + Pyruvate + NH3 + H2S | cytosol | 4.4.1.13, 4.4.1.6, 4.4.1.8 | NZ_CP035385_1_2000799_1999672 or NZ_CP035385_1_4710778_4709621 | -
O-Succinyl-L-homoserine succinate-lyase (adding cysteine) | L-Cysteine + O-Succinyl-L-homoserine <-> H+ + Succinate + (2R)-2-azaniumyl-4-{[(2R)-2-azaniumyl-2-carboxylatoethyl]sulfanyl}butanoate | cytosol | 2.5.1.48 | NZ_CP035385_1_2000811_1999654 or NZ_CP035385_1_4710778_4709621 | -
O4-succinyl-L-homoserine:L-selenocysteine Se-(3-amino-3-carboxypropyl)transferase | Selenocysteine + O-Succinylhomoserine <-> H+ + Succinate + Selenocystathionine | cytosol | 2.5.1.48 | NZ_CP035385_1_2000811_1999654 or NZ_CP035385_1_4710778_4709621 | -
O-phosphorylhomoserine:selenocysteine Se-(3-amino-3-carboxypropyl)transferase | Selenocysteine + O-Phosphorylhomoserine <-> Phosphate + H+ + Selenocystathionine | cytosol | 2.5.1.48 | NZ_CP035385_1_2000811_1999654 or NZ_CP035385_1_4710778_4709621 | -
L-cystathionine L-homocysteine-lyase (deaminating; pyruvate-forming) | H2O + (2R)-2-azaniumyl-4-{[(2R)-2-azaniumyl-2-carboxylatoethyl]sulfanyl}butanoate -> Pyruvate + NH3 + Homocysteine | cytosol | 4.4.1.13, 4.4.1.6, 4.4.1.8 | NZ_CP035385_1_2000799_1999672 or NZ_CP035385_1_4011897_4013081 | -
O-succinylhomoserine lyase (methanethiol) | MTTL + O-Succinyl-L-homoserine -> H+ + L-Methionine + Succinate | cytosol | 2.5.1.48 | NZ_CP035385_1_2000811_1999654 or NZ_CP035385_1_4710778_4709621 | -
S-Alkyl-L-cysteine alkylthiol-lyase (deaminating) | H2O + H+ + S-Alkyl-L-cysteine -> Pyruvate + NH3 + Alkyl thiol | cytosol | 4.4.1.13, 4.4.1.6, 4.4.1.8 | NZ_CP035385_1_2000799_1999672 or NZ_CP035385_1_4011897_4013081 | -
RS-CH2-CH(NH3+)COO- thiol-lyase (deaminating) | H2O + H+ + S-Aryl-L-cysteine -> Pyruvate + NH3 + RSH | cytosol | 4.4.1.13, 4.4.1.6, 4.4.1.8 | NZ_CP035385_1_2000799_1999672 or NZ_CP035385_1_4011897_4013081 | -

Subsystem: L-methionine biosynthesis II (plants)